Glycolate, glyoxylate interconversions in Anaeromyxobacter dehalogenans
Subsystem of Anaeromyxobacter_dehalogenans_2CP-C_SEED_model (yw595/SEED), a genome-scale metabolic model of Anaeromyxobacter dehalogenans. It holds 4 reactions and 3 genes.

1. D-Glycerate:NADP+ 2-oxidoreductase, EC 1.1.1.26
   NAD + Glycerate <-> NADH + H+ + Hydroxypyruvate  (cytosol)
   Genes: peg.1852

2. D-Glycerate:NADP+ 2-oxidoreductase, EC 1.1.1.79
   NADP + Glycerate <-> NADPH + H+ + Hydroxypyruvate  (cytosol)
   Genes: peg.1852

3. 2-Phosphoglycolate phosphohydrolase, EC 3.1.3.18
   H2O + 2-Phosphoglycolate -> Phosphate + H+ + Glycolate  (cytosol)
   Genes: (peg.1114) or (peg.1214)

4. Glycolate:NAD+ oxidoreductase, EC 1.1.1.26
   NAD + Glycolate <-> NADH + Glyoxalate + H+  (cytosol)
   Genes: peg.1852